Reactions with no subsystem in an organism or community that the file does not name (part 2 of 2)
Subsystem of P. distasonis H1 (complicatedZ/CGP), a genome-scale metabolic model of an organism or community that the file does not name. It holds 246 reactions and 204 genes.

121. CDP-diacylglycerol synthetase (n-C14:1) (rxn08308_c0), EC 2.7.7.41
   CTP + 1,2-ditetradec-7-enoyl-sn-glycerol 3-phosphate → PPi + H+ + CDP-1,2-ditetradec-7-enoylglycerol  (cytosol)
   Genes: BHIDAHBG_02318

122. anteisoheptadecanoyl-Diacylglycerol kinase (rxn10254_c0), EC 2.7.1.107
   ATP + 1,2-Dianteisoheptadecanoyl-sn-glycerol ⇌ ADP + 1,2-dianteisoheptadecanoyl-sn-glycerol 3-phosphate  (cytosol)
   Genes: BHIDAHBG_02416

123. anteisoheptadecanoyl-phosphatidate cytidylyltransferase (rxn10221_c0), EC 2.7.7.41
   CTP + 1,2-dianteisoheptadecanoyl-sn-glycerol 3-phosphate → PPi + H+ + CDP-1,2-dianteisoheptadecanoylglycerol  (cytosol)
   Genes: BHIDAHBG_02318

124. 6-methyl-trans-oct-2-enoyl-ACP:NAD+ oxidoreductase (A-specific) (rxn05434_c0), EC 1.3.1.0
   NADH + H+ + 6-methyl-trans-oct-2-enoyl-ACP → NAD + 6-methyl-octanoyl-ACP  (cytosol)
   Genes: BHIDAHBG_03871

125. 5-methyl-3-hydroxy-hexanoyl-ACP hydro-lyase (rxn05386_c0), EC 4.2.1.0
   5-methyl-3-hydroxy-hexanoyl-ACP ⇌ H2O + 5-methyl-trans-hex-2-enoyl-ACP  (cytosol)
   Genes: BHIDAHBG_02572

126. 5-methyl-trans-hex-2-enoyl-ACP:NAD+ oxidoreductase (A-specific) (rxn05439_c0), EC 1.3.1.0
   NADH + H+ + 5-methyl-trans-hex-2-enoyl-ACP → NAD + 5-methyl-hexanoyl-ACP  (cytosol)
   Genes: BHIDAHBG_03871

127. NADH dehydrogenase (menaquinone-8 & 0 protons) (rxn08971_c0), EC 1.6.5.3
   NADH + H+ + Menaquinone 8 → NAD + Menaquinol 8  (cytosol)
   Genes: BHIDAHBG_01521

128. 7-methyl-3-hydroxy-octanoyl-ACP hydro-lyase (rxn05390_c0), EC 4.2.1.0
   7-methyl-3-hydroxy-octanoyl-ACP ⇌ H2O + 7-methyl-trans-oct-2-enoyl-ACP  (cytosol)
   Genes: BHIDAHBG_02572

129. 7-methyl-trans-oct-2-enoyl-ACP:NAD+ oxidoreductase (A-specific) (rxn05440_c0), EC 1.3.1.0
   NADH + H+ + 7-methyl-trans-oct-2-enoyl-ACP → NAD + 7-methyl-octanoyl-ACP  (cytosol)
   Genes: BHIDAHBG_03871

130. 12-methyl-trans-tetra-dec-2-enoyl-ACP:NAD+ oxidoreductase (A-specific) (rxn05437_c0), EC 1.3.1.0
   NADH + H+ + 12-methyl-trans-tetra-dec-2-enoyl-ACP → NAD + 12-methyl-tetra-decanoyl-ACP  (cytosol)
   Genes: BHIDAHBG_03871

131. quinone reductase (rxn08976_c0), EC 1.6.5.2, 1.6.5.3
   NADH + H+ + 2-Demethylmenaquinone 8 → NAD + 2-Demethylmenaquinol 8  (cytosol)
   Genes: BHIDAHBG_01521

132. ATP:L-selenomethione S-adenosyltransferase (rxn03264_c0), EC 2.5.1.6
   H2O + ATP + Selenomethionine → Phosphate + PPi + H+ + Se-Adenosylselenomethionine  (cytosol)
   Genes: BHIDAHBG_02895

133. NAD kinase (dTTP) (rxn10060_c0), EC 2.7.1.23
   NAD + TTP → NADP + H+ + dTDP  (cytosol)
   Genes: BHIDAHBG_04000

134. palmitoyl-lipoteichoic acid synthesis (n=24), linked, N-acetylglucosamine substituted (rxn10307_c0), EC 2.7.8.-
   24 UDP-N-acetylglucosamine + Palmitoyllipoteichoic acid (n=24), linked, unsubstituted ⇌ 24 UDP + Palmitoyllipoteichoic acid (n=24), linked, N-acetyl-D-glucosamine  (cytosol)
   Genes: BHIDAHBG_00913 or BHIDAHBG_00076 or BHIDAHBG_04219 or BHIDAHBG_01259 or BHIDAHBG_01559

135. methionyl aminopeptidase (rxn12638_c0)
   H2O + gly-pro-L → Glycine + L-Proline  (cytosol)
   Genes: BHIDAHBG_01142 or BHIDAHBG_01142 or BHIDAHBG_00549 or BHIDAHBG_02851 or BHIDAHBG_03640

136. FACOAL150(anteiso) (rxn05248_c0), EC 6.2.1.3
   ATP + CoA + fa4 → PPi + AMP + fa4coa  (cytosol)
   Genes: BHIDAHBG_00847 or BHIDAHBG_01524 or BHIDAHBG_03925 or BHIDAHBG_03293 or BHIDAHBG_03276 or BHIDAHBG_02035

137. UDP-N-acetyl-D-mannosaminuronic acid transferase (rxn08045_c0)
   Undecaprenyl diphospho N-acetyl-glucosamine + UDP-N-acetyl-D-mannosaminouronate ⇌ UDP + Undecaprenyl-diphospho-N-acetylglucosamine-N-acetylmannosaminuronate  (cytosol)
   Genes: BHIDAHBG_01533

138. isopentadecanoyl-Diacylglycerol kinase (rxn10256_c0), EC 2.7.1.107
   ATP + 1,2-Diisopentadecanoyl-sn-glycerol ⇌ ADP + 1,2-diisopentadecanoyl-sn-glycerol 3-phosphate  (cytosol)
   Genes: BHIDAHBG_02416

139. isopentadecanoyl-phosphatidate cytidylyltransferase (rxn10223_c0), EC 2.7.7.41
   CTP + 1,2-diisopentadecanoyl-sn-glycerol 3-phosphate → PPi + H+ + CDP-1,2-diisopentadecanoylglycerol  (cytosol)
   Genes: BHIDAHBG_02318

140. anteisopentadecanoyl-lipoteichoic acid synthesis (n=24), linked, N-acetylglucosamine substituted (rxn10314_c0), EC 2.7.8.-
   24 UDP-N-acetylglucosamine + Anteisopentadecanoyllipoteichoic acid (n=24), linked, unsubstituted ⇌ 24 UDP + Anteisopentadecanoyllipoteichoic acid (n=24), linked, N-acetyl-D-glucosamine  (cytosol)
   Genes: BHIDAHBG_00913 or BHIDAHBG_00076 or BHIDAHBG_04219 or BHIDAHBG_01259 or BHIDAHBG_01559

141. 8-methyl-trans-dec-2-enoyl-ACP:NAD+ oxidoreductase (A-specific) (rxn05435_c0), EC 1.3.1.0
   NADH + H+ + 8-methyl-trans-dec-2-enoyl-ACP → NAD + 8-methyl-decanoyl-ACP  (cytosol)
   Genes: BHIDAHBG_03871

142. diacylglycerol kinase (n-C18:1) (rxn08300_c0), EC 2.7.1.107
   ATP + 1,2-Diacyl-sn-glycerol dioctadec-11-enoyl ⇌ ADP + 1,2-dioctadec-11-enoyl-sn-glycerol 3-phosphate  (cytosol)
   Genes: BHIDAHBG_02416

143. CDP-diacylglycerol synthetase (n-C18:1) (rxn08312_c0), EC 2.7.7.41
   CTP + 1,2-dioctadec-11-enoyl-sn-glycerol 3-phosphate → PPi + H+ + CDP-1,2-dioctadec-11-enoylglycerol  (cytosol)
   Genes: BHIDAHBG_02318

144. diacylglycerol kinase (n-C16:0) (rxn08297_c0), EC 2.7.1.107
   ATP + 1,2-Diacyl-sn-glycerol dihexadecanoyl → ADP + 1,2-dihexadecanoyl-sn-glycerol 3-phosphate  (cytosol)
   Genes: BHIDAHBG_02416

145. CDP-diacylglycerol synthetase (n-C16:0) (rxn08309_c0), EC 2.7.7.41
   CTP + 1,2-dihexadecanoyl-sn-glycerol 3-phosphate → PPi + H+ + CDP-1,2-dihexadecanoylglycerol  (cytosol)
   Genes: BHIDAHBG_02318

146. 14-methyl-trans-pentadec-2-enoyl-ACP:NAD+ oxidoreductase (A-specific) (rxn05450_c0), EC 1.3.1.0
   NADH + H+ + 14-methyl-trans-pentadec-2-enoyl-ACP → NAD + 14-methyl-pentadecanoyl-ACP  (cytosol)
   Genes: BHIDAHBG_03871

147. 13-methyl-trans-tetra-dec-2-enoyl-ACP:NAD+ oxidoreductase (A-specific) (rxn05443_c0), EC 1.3.1.0
   NADH + H+ + 13-methyl-trans-tetra-dec-2-enoyl-ACP → NAD + 13-methyl-tetra-decanoyl-ACP  (cytosol)
   Genes: BHIDAHBG_03871

148. Undecaprenyl-diphospho-N-acetylmuramoyl-(N-acetylglucosamine)- (rxn03406_c0), EC 6.3.1.2
   ATP + NH3 + Undecaprenyl-diphospho-N-acetylmuramoyl-(N-acetylglucosamine)-L-alanyl-D-glutamyl-L-lysyl-D-alanyl-D-alanine → ADP + Phosphate + H+ + Undecaprenyl-diphospho-N-acetylmuramoyl-(N-acetylglucosamine)-L-alanyl-D-glutaminyl-L-lysyl-D-alanyl-D-alanine  (cytosol)
   Genes: BHIDAHBG_01636

149. Acetyl-CoA:carbon-dioxide ligase (ADP-forming) (rxn06673_c0), EC 6.4.1.2
   Acetyl-CoA + Carboxybiotin-carboxyl-carrier protein → Malonyl-CoA + Holo-[carboxylase]  (cytosol)
   Genes: (BHIDAHBG_00803 or BHIDAHBG_01499) and (BHIDAHBG_00803 or BHIDAHBG_01499)

150. 10-methyl-trans-undec-2-enoyl-ACP:NAD+ oxidoreductase (A-specific) (rxn05448_c0), EC 1.3.1.0
   NADH + H+ + 10-methyl-trans-undec-2-enoyl-ACP → NAD + 10-methyl-undecanoyl-ACP  (cytosol)
   Genes: BHIDAHBG_03871

151. 6-methyl-trans-hept-2-enoyl-ACP:NAD+ oxidoreductase (A-specific) (rxn05446_c0), EC 1.3.1.0
   NADH + H+ + 6-methyl-trans-hept-2-enoyl-ACP → NAD + 6-methyl-heptanoyl-ACP  (cytosol)
   Genes: BHIDAHBG_03871

152. 11-methyl-3-hydroxy-dodecanoyl-ACP hydro-lyase (rxn05398_c0), EC 4.2.1.0
   11-methyl-3-hydroxy-dodecanoyl-ACP ⇌ H2O + 11-methyl-trans-dodec-2-enoyl-ACP  (cytosol)
   Genes: BHIDAHBG_02572

153. 11-methyl-trans-dodec-2-enoyl-ACP:NAD+ oxidoreductase (A-specific) (rxn05442_c0), EC 1.3.1.0
   NADH + H+ + 11-methyl-trans-dodec-2-enoyl-ACP → NAD + 11-methyl-dodecanoyl-ACP  (cytosol)
   Genes: BHIDAHBG_03871

154. guanylate kinase (GMP:dATP) (rxn09562_c0)
   H+ + dATP + GMP ⇌ GDP + dADP  (cytosol)
   Genes: BHIDAHBG_01413

155. Isomaltose 6-alpha-D-glucanohydrolase (rxn01259_c0), EC 3.2.1.10
   H2O + Brachiose → 2 D-Glucose  (cytosol)
   Genes: BHIDAHBG_00587

156. 3-hydroxyacyl-[acyl-carrier-protein] dehydratase (n-C12:1) (rxn07976_c0), EC 4.2.1.61
   (R)-3-hydroxy-cis-dodec-5-enoyl-[acyl-carrier protein] ⇌ H2O + trans-3-cis-5-dodecenoyl-[acyl-carrier protein]  (cytosol)
   Genes: BHIDAHBG_02572

157. murein D,D-carboxypeptidase (murein5p4p) (periplasm) (rxn08893_c0), EC 3.4.16.4
   H2O + two linked disacharide pentapeptide and tetrapeptide murein units (uncrosslinked, middle of chain) ⇌ D-Alanine + two linked disacharide tetrapeptide murein units (uncrosslinked, middle of chain)  (cytosol)
   Genes: BHIDAHBG_03829

158. murein D,D-carboxypeptidase (murein5px4p) (periplasm) (rxn08890_c0), EC 3.4.16.4
   H2O + two disacharide linked murein units, pentapeptide crosslinked tetrapeptide (A2pm->D-ala) (middle of chain) ⇌ D-Alanine + two disacharide linked murein units, tetrapeptide corsslinked tetrapeptide (A2pm->D-ala) (middle of chain)  (cytosol)
   Genes: BHIDAHBG_03829

159. murein D,D-endopeptidase (murein4px4p) (periplasm) (rxn08895_c0)
   H2O + two disacharide linked murein units, tetrapeptide corsslinked tetrapeptide (A2pm->D-ala) (middle of chain) ⇌ two linked disacharide tetrapeptide murein units (uncrosslinked, middle of chain)  (cytosol)
   Genes: BHIDAHBG_03829

160. 14-methyl-3-hydroxy-hexa-decanoyl-ACP hydro-lyase (rxn05381_c0), EC 4.2.1.0
   14-methyl-3-hydroxy-hexa-decanoyl-ACP ⇌ H2O + 14-methyl-trans-hexa-dec-2-enoyl-ACP  (cytosol)
   Genes: BHIDAHBG_02572

161. 14-methyl-trans-hexa-dec-2-enoyl-ACP:NAD+ oxidoreductase (A-specific) (rxn05438_c0), EC 1.3.1.0
   NADH + H+ + 14-methyl-trans-hexa-dec-2-enoyl-ACP → NAD + 14-methyl-hexa-decanoyl-ACP  (cytosol)
   Genes: BHIDAHBG_03871

162. Acetyl-CoA:maltose O-acetyltransferase (rxn01133_c0), EC 2.3.1.79
   Acetyl-CoA + Maltose → CoA + Acetyl-maltose  (cytosol)
   Genes: BHIDAHBG_02654 or BHIDAHBG_00065

163. aminopeptidase (rxn12643_c0), EC 3.4.13.18
   H2O + Ala-Leu → L-Alanine + L-Leucine  (cytosol)
   Genes: BHIDAHBG_01142 or BHIDAHBG_01142 or BHIDAHBG_00549 or BHIDAHBG_02851 or BHIDAHBG_03640

164. 15-methyl-3-hydroxy-hexa-decanoyl-ACP hydro-lyase (rxn05406_c0), EC 4.2.1.0
   15-methyl-3-hydroxy-hexa-decanoyl-ACP ⇌ H2O + 15-methyl-trans-hexa-dec-2-enoyl-ACP  (cytosol)
   Genes: BHIDAHBG_02572

165. 15-methyl-trans-hexa-dec-2-enoyl-ACP:NAD+ oxidoreductase (A-specific) (rxn05444_c0), EC 1.3.1.0
   NADH + H+ + 15-methyl-trans-hexa-dec-2-enoyl-ACP → NAD + 15-methyl-hexa-decanoyl-ACP  (cytosol)
   Genes: BHIDAHBG_03871

166. FACOAL170(anteiso) (rxn05251_c0), EC 6.2.1.3
   ATP + CoA + fa12 → PPi + AMP + fa12coa  (cytosol)
   Genes: BHIDAHBG_00847 or BHIDAHBG_01524 or BHIDAHBG_03925 or BHIDAHBG_03293 or BHIDAHBG_03276 or BHIDAHBG_02035

167. polyphosphate kinase (rxn09176_c0), EC 2.7.4.1
   ATP + Phosphate ⇌ ADP + PPi  (cytosol)
   Genes: BHIDAHBG_02663

168. dTDP-6-deoxy-L-mannose:NADP+ 4-oxidoreductase (rxn03269_c0), EC 1.1.1.133
   NADP + GDP-L-rhamnose ⇌ NADPH + H+ + GDP-4-oxo-L-rhamnose  (cytosol)
   Genes: BHIDAHBG_03104

169. N-Acetyl-D-glucosamine(anhydrous)N-Acetylmuramyl-tripeptide amidase (rxn08073_c0)
   H2O + N-Acetyl-D-glucosamine(anhydrous)N-Acetylmuramyl-tripeptide ⇌ L-alanine-D-glutamate-meso-2,6-diaminoheptanedioate + N-Acetyl-D-glucosamine(anhydrous)N-Acetylmuramic acid  (cytosol)
   Genes: BHIDAHBG_01576

170. anhydrous-N-Acetylmuramyl-tripeptide amidase (rxn08123_c0)
   H2O + 1,6-anhydrous-N-Acetylmuramyl-tripeptide ⇌ L-alanine-D-glutamate-meso-2,6-diaminoheptanedioate + 1,6-anhydrous-N-Acetylmuramate  (cytosol)
   Genes: BHIDAHBG_01576

171. anhydrous-N-Acetylmuramyl-tetrapeptide amidase (rxn08124_c0)
   H2O + 1,6-anhydrous-N-Acetylmuramyl-tetrapeptide ⇌ L-alanine-D-glutamate-meso-2,6-diaminoheptanedioate-D-alanine + 1,6-anhydrous-N-Acetylmuramate  (cytosol)
   Genes: BHIDAHBG_01576

172. N-Acetyl-D-glucosamine(anhydrous)N-Acetylmuramyl-tetrapeptide amidase (rxn08076_c0)
   H2O + N-Acetyl-D-glucosamine(anhydrous)N-Acetylmuramyl-tetrapeptide ⇌ L-alanine-D-glutamate-meso-2,6-diaminoheptanedioate-D-alanine + N-Acetyl-D-glucosamine(anhydrous)N-Acetylmuramic acid  (cytosol)
   Genes: BHIDAHBG_01576

173. isohexadecanoyl-Diacylglycerol kinase (rxn10258_c0), EC 2.7.1.107
   ATP + 1,2-Diisohexadecanoyl-sn-glycerol → ADP + 1,2-diisohexadecanoyl-sn-glycerol 3-phosphate  (cytosol)
   Genes: BHIDAHBG_02416

174. isohexadecanoyl-phosphatidate cytidylyltransferase (rxn10225_c0), EC 2.7.7.41
   CTP + 1,2-diisohexadecanoyl-sn-glycerol 3-phosphate → PPi + H+ + CDP-1,2-diisohexadecanoylglycerol  (cytosol)
   Genes: BHIDAHBG_02318

175. Lysophospholipase L2 (2-acylglycerophosphoglycerol, n-C14:1) (rxn08847_c0), EC 3.1.1.5
   H2O + 2-Acyl-sn-glycero-3-phosphoglycerol tetradec-7-enoyl → H+ + Glycerophosphoglycerol + tetradecenoate  (cytosol)
   Genes: BHIDAHBG_02763

176. diacylglycerol kinase (n-C18:0) (rxn08299_c0), EC 2.7.1.107
   ATP + 1,2-Diacyl-sn-glycerol dioctadecanoyl → ADP + 1,2-dioctadecanoyl-sn-glycerol 3-phosphate  (cytosol)
   Genes: BHIDAHBG_02416

177. CDP-diacylglycerol synthetase (n-C18:0) (rxn08311_c0), EC 2.7.7.41
   CTP + 1,2-dioctadecanoyl-sn-glycerol 3-phosphate → PPi + H+ + CDP-1,2-dioctadecanoylglycerol  (cytosol)
   Genes: BHIDAHBG_02318

178. Adenosine 3',5'-bisphosphate 3'-phosphohydrolase (rxn00137_c0), EC 3.1.3.7
   H2O + Adenosine 3-5-bisphosphate → Phosphate + AMP  (cytosol)
   Genes: BHIDAHBG_00671

179. NADH:hydrogen-peroxide oxidoreductase (rxn00066_c0), EC 1.11.1.1
   NADH + H2O2 + H+ → 2 H2O + NAD  (cytosol)
   Genes: BHIDAHBG_03885 or BHIDAHBG_03886

180. 1-Deoxy-D-xylulose kinase (rxn08380_c0), EC 2.7.1.-
   ATP + 1-Deoxy-D-xylulose → ADP + H+ + 1-deoxy-D-xylulose5-phosphate  (cytosol)
   Genes: BHIDAHBG_00681

181. Maltodextrin glucosidase (dextrin) (rxn09989_c0)
   5 H2O + Dextrin → 6 D-Glucose  (cytosol)
   Genes: BHIDAHBG_00587

182. 3-Phospho-D-glyceroyl phosphate phosphohydrolase (rxn01103_c0), EC 3.6.1.7
   H2O + 1,3-Bisphospho-D-glycerate → Phosphate + H+ + 3-Phosphoglycerate  (cytosol)
   Genes: BHIDAHBG_02261

183. 1-octadec-7-enoyl-sn-glycerol 3-phosphate O-acyltransferase (n-C18:1) (rxn08089_c0), EC 2.3.1.51
   H+ + Octadecenoyl-ACP + 1-octadec-11-enoyl-sn-glycerol 3-phosphate → ACP + 1,2-dioctadec-11-enoyl-sn-glycerol 3-phosphate  (cytosol)
   Genes: BHIDAHBG_02765

184. isoheptadecanoyl-Diacylglycerol kinase (rxn10253_c0), EC 2.7.1.107
   ATP + 1,2-Diisoheptadecanoyl-sn-glycerol ⇌ ADP + 1,2-diisoheptadecanoyl-sn-glycerol 3-phosphate  (cytosol)
   Genes: BHIDAHBG_02416

185. isoheptadecanoyl-phosphatidate cytidylyltransferase (rxn10220_c0), EC 2.7.7.41
   CTP + 1,2-diisoheptadecanoyl-sn-glycerol 3-phosphate → PPi + H+ + CDP-1,2-diisoheptadecanoylglycerol  (cytosol)
   Genes: BHIDAHBG_02318

186. 3-hydroxyacyl-[acyl-carrier-protein] dehydratase (n-C18:0) (rxn07979_c0), EC 4.2.1.61
   R-3-Hydroxyoctadecanoyl-acyl-carrierprotein- ⇌ H2O + trans-octadec-2-enoyl-[acyl-carrier protein]  (cytosol)
   Genes: BHIDAHBG_02572

187. enoyl-[acyl-carrier-protein] reductase (NADH) (n-C18:0) (rxn08396_c0), EC 1.3.1.9
   NADH + H+ + trans-octadec-2-enoyl-[acyl-carrier protein] ⇌ NAD + Octadecanoyl-ACP  (cytosol)
   Genes: BHIDAHBG_03871

188. teichuronic acid (n=45), unlinked, GalNAc-GlcA repeated (rxn09996_c0)
   45 UDPglucuronate + 45 UDP-N-acetyl-D-galactosamine ⇌ 45 UDP + 45 UMP + teichuronic acid (GlcA + GalNac, 45 repeating unit)  (cytosol)
   Genes: BHIDAHBG_00888 or BHIDAHBG_01245 or BHIDAHBG_00156

189. 10-methyl-3-hydroxy-dodecanoyl-ACP hydro-lyase (rxn05373_c0), EC 4.2.1.0
   10-methyl-3-hydroxy-dodecanoyl-ACP ⇌ H2O + 10-methyl-trans-dodec-2-enoyl-ACP  (cytosol)
   Genes: BHIDAHBG_02572

190. 10-methyl-trans-dodec-2-enoyl-ACP:NAD+ oxidoreductase (A-specific) (rxn05436_c0), EC 1.3.1.0
   NADH + H+ + 10-methyl-trans-dodec-2-enoyl-ACP → NAD + 10-methyl-dodecanoyl-ACP  (cytosol)
   Genes: BHIDAHBG_03871

191. 3-Oxooctodecanoyl-ACP:malonyl-[acyl-carrier-protein] C-acyltransferase (decarboxylating) (rxn05460_c0), EC 2.3.1.0
   hexadecanoyl-acp + Malonyl-acyl-carrierprotein- → CO2 + ACP + 3-Oxooctodecanoyl-ACP  (cytosol)
   Genes: BHIDAHBG_03352

192. 3-Hydroxyoctodecanoyl-ACP:NADP+ oxidoreductase (rxn05461_c0), EC 1.1.1.0
   NADPH + H+ + 3-Oxooctodecanoyl-ACP ⇌ NADP + 3-Hydroxyoctodecanoyl-ACP  (cytosol)
   Genes: BHIDAHBG_04055 or BHIDAHBG_00428

193. trans-Octodec-2-enoyl-ACP hydro-lyase (rxn05462_c0), EC 4.2.1.0
   3-Hydroxyoctodecanoyl-ACP ⇌ H2O + trans-Octodec-2-enoyl-ACP  (cytosol)
   Genes: BHIDAHBG_02572

194. isopentadecanoyl-lipoteichoic acid synthesis (n=24), linked, N-acetylglucosamine substituted (rxn10313_c0), EC 2.7.8.-
   24 UDP-N-acetylglucosamine + Isopentadecanoyllipoteichoic acid (n=24), linked, unsubstituted ⇌ 24 UDP + Isopentadecanoyllipoteichoic acid (n=24), linked, N-acetyl-D-glucosamine  (cytosol)
   Genes: BHIDAHBG_00913 or BHIDAHBG_00076 or BHIDAHBG_04219 or BHIDAHBG_01259 or BHIDAHBG_01559

195. anteisopentadecanoyl-Diacylglycerol kinase (rxn10257_c0), EC 2.7.1.107
   ATP + 1,2-Dianteisopentadecanoyl-sn-glycerol ⇌ ADP + 1,2-dianteisopentadecanoyl-sn-glycerol 3-phosphate  (cytosol)
   Genes: BHIDAHBG_02416

196. anteisopentadecanoyl-phosphatidate cytidylyltransferase (rxn10224_c0), EC 2.7.7.41
   CTP + 1,2-dianteisopentadecanoyl-sn-glycerol 3-phosphate → PPi + H+ + CDP-1,2-dianteisopentadecanoylglycerol  (cytosol)
   Genes: BHIDAHBG_02318

197. Lysophospholipase L2 (2-acylglycerophosphoethanolamine, n-C14:1) (rxn08840_c0), EC 3.1.1.5
   H2O + 2-Acyl-sn-glycero-3-phosphoethanolamine tetradec-7-enoyl → H+ + Glycerophosphoethanolamine + tetradecenoate  (cytosol)
   Genes: BHIDAHBG_02763

198. FACOAL140(ISO) (rxn05247_c0), EC 6.2.1.3
   ATP + CoA + fa1 → PPi + AMP + fa1coa  (cytosol)
   Genes: BHIDAHBG_00847 or BHIDAHBG_01524 or BHIDAHBG_03925 or BHIDAHBG_03293 or BHIDAHBG_03276 or BHIDAHBG_02035

199. 9-methyl-trans-dec-2-enoyl-ACP:NAD+ oxidoreductase (A-specific) (rxn05441_c0), EC 1.3.1.0
   NADH + H+ + 9-methyl-trans-dec-2-enoyl-ACP → NAD + 9-methyl-decanoyl-ACP  (cytosol)
   Genes: BHIDAHBG_03871

200. 4-methyl-trans-pent-2-enoyl-ACP:NAD+ oxidoreductase (A-specific) (rxn05445_c0), EC 1.3.1.0
   NADH + H+ + 4-methyl-trans-pent-2-enoyl-ACP → NAD + 4-methyl-pentanoyl-ACP  (cytosol)
   Genes: BHIDAHBG_03871

201. 12-methyl-trans-tridec-2-enoyl-ACP:NAD+ oxidoreductase (A-specific) (rxn05449_c0), EC 1.3.1.0
   NADH + H+ + 12-methyl-trans-tridec-2-enoyl-ACP → NAD + 12-methyl-tridecanoyl-ACP  (cytosol)
   Genes: BHIDAHBG_03871

202. Glycerone phosphate phosphohydrolase (alkaline optimum) (rxn00743_c0), EC 3.1.3.1, 3.1.3.2
   H2O + Glycerone-phosphate → Phosphate + Glycerone  (cytosol)
   Genes: BHIDAHBG_02097 or BHIDAHBG_03672 or BHIDAHBG_00607

203. FACOAL170(ISO) (rxn05252_c0), EC 6.2.1.3
   ATP + CoA + fa11 → PPi + AMP + fa11coa  (cytosol)
   Genes: BHIDAHBG_00847 or BHIDAHBG_01524 or BHIDAHBG_03925 or BHIDAHBG_03293 or BHIDAHBG_03276 or BHIDAHBG_02035

204. Lysophospholipase L1 (2-acylglycerophosphoethanolamine, n-C18:0) (periplasm) (rxn08808_c0), EC 3.1.1.5
   H2O + H+ + L-2-Lysophosphatidylethanolamine → Glycerophosphoethanolamine + ocdca  (cytosol)
   Genes: BHIDAHBG_02763

205. 4-methyl-3-hydroxy-hexanoyl-ACP hydro-lyase (rxn05361_c0), EC 4.2.1.0
   4-methyl-3-hydroxy-hexanoyl-ACP ⇌ H2O + 4-methyl-trans-hex-2-enoyl-ACP  (cytosol)
   Genes: BHIDAHBG_02572

206. 4-methyl-trans-hex-2-enoyl-ACP:NAD+ oxidoreductase (A-specific) (rxn05433_c0), EC 1.3.1.0
   NADH + H+ + 4-methyl-trans-hex-2-enoyl-ACP → NAD + 4-methyl-hexanoyl-ACP  (cytosol)
   Genes: BHIDAHBG_03871

207. stearoyl-lipoteichoic acid synthesis (n=24), linked, N-acetylglucosamine substituted (rxn10309_c0), EC 2.7.8.-
   24 UDP-N-acetylglucosamine + Stearoyllipoteichoic acid (n=24), linked, unsubstituted ⇌ 24 UDP + Stearoyllipoteichoic acid (n=24), linked, N-acetyl-D-glucosamine  (cytosol)
   Genes: BHIDAHBG_00913 or BHIDAHBG_00076 or BHIDAHBG_04219 or BHIDAHBG_01259 or BHIDAHBG_01559

208. FACOAL150(ISO) (rxn05249_c0), EC 6.2.1.3
   ATP + CoA + fa3 → PPi + AMP + fa3coa  (cytosol)
   Genes: BHIDAHBG_00847 or BHIDAHBG_01524 or BHIDAHBG_03925 or BHIDAHBG_03293 or BHIDAHBG_03276 or BHIDAHBG_02035

209. Dihydrolipoamide:NAD+ oxidoreductase (rxn01241_c0), EC 1.8.1.4
   NAD + Dihydrolipoamide ⇌ NADH + H+ + Lipoamide  (cytosol)
   Genes: BHIDAHBG_00770 or BHIDAHBG_00815 or BHIDAHBG_03562

210. isohexadecanoyl-lipoteichoic acid synthesis (n=24), linked, N-acetylglucosamine substituted (rxn10315_c0), EC 2.7.8.-
   24 UDP-N-acetylglucosamine + Isohexadecanoyllipoteichoic acid (n=24), linked, unsubstituted ⇌ 24 UDP + Isohexadecanoyllipoteichoic acid (n=24), linked, N-acetyl-D-glucosamine  (cytosol)
   Genes: BHIDAHBG_00913 or BHIDAHBG_00076 or BHIDAHBG_04219 or BHIDAHBG_01259 or BHIDAHBG_01559

211. Lysophospholipase L2 (2-acylglycerophosphotidate, n-C14:1) (rxn08819_c0), EC 3.1.1.5
   H2O + 2-tetradec-7-enoyl-sn-glycerol 3-phosphate → 2 H+ + Glycerol-3-phosphate + tetradecenoate  (cytosol)
   Genes: BHIDAHBG_02763

212. murein D,D-endopeptidase (murein4px4px4p) (periplasm) (rxn08898_c0)
   H2O + three disacharide linked murein units (tetrapeptide crosslinked tetrapeptide (A2pm->D-ala) & tetrapeptide corsslinked tetrapeptide (A2pm->D-ala)) (middle of chain) ⇌ three disacharide linked murein units (tetrapeptide crosslinked tetrapeptide (A2pm->D-ala), one uncrosslinked tetrapaptide) (middle of chain)  (cytosol)
   Genes: BHIDAHBG_03829

213. diacylglycerol kinase (n-C12:0) (rxn08294_c0), EC 2.7.1.107
   ATP + 1,2-Diacyl-sn-glycerol didodecanoyl → ADP + 1,2-didodecanoyl-sn-glycerol 3-phosphate  (cytosol)
   Genes: BHIDAHBG_02416

214. CDP-diacylglycerol synthetase (n-C12:0) (rxn08306_c0), EC 2.7.7.41
   CTP + 1,2-didodecanoyl-sn-glycerol 3-phosphate → PPi + H+ + CDP-1,2-didodecanoylglycerol  (cytosol)
   Genes: BHIDAHBG_02318

215. 8-methyl-trans-non-2-enoyl-ACP:NAD+ oxidoreductase (A-specific) (rxn05447_c0), EC 1.3.1.0
   NADH + H+ + 8-methyl-trans-non-2-enoyl-ACP → NAD + 8-methyl-nonanoyl-ACP  (cytosol)
   Genes: BHIDAHBG_03871

216. Undecaprenyl-diphospho-N-acetylmuramoyl-(N-acetylglucosamine)- (rxn03409_c0), EC 6.3.1.2
   ATP + NH3 + Undecaprenyl-diphospho-N-acetylmuramoyl--N-acetylglucosamine-L-ala-D-glu-meso-2-6-diaminopimeloyl-D-ala-D-ala → ADP + Phosphate + H+ + Undecaprenyl-diphospho-N-acetylmuramoyl-(N-acetylglucosamine)-L-alanyl-D-glutaminyl-meso-2,6-diaminopimeloyl-D-alanyl-D-alanine  (cytosol)
   Genes: BHIDAHBG_01636

217. 3-hydroxyacyl-[acyl-carrier-protein] dehydratase (n-C14:1) (rxn07977_c0), EC 4.2.1.61
   (R)-3-hydroxy-cis-myristol-7-eoyl-[acyl-carrier protein] ⇌ H2O + trans-3-cis-7-myristoleoyl-[acyl-carrier protein]  (cytosol)
   Genes: BHIDAHBG_02572

218. Acetamide amidohydrolase (rxn00231_c0), EC 3.5.1.4
   H2O + Acetamide → NH3 + Acetate  (cytosol)
   Genes: BHIDAHBG_00332

219. myristoyl-lipoteichoic acid synthesis (n=24), linked, N-acetylglucosamine substituted (rxn10308_c0), EC 2.7.8.-
   24 UDP-N-acetylglucosamine + Myristoyllipoteichoic acid (n=24), linked, unsubstituted ⇌ 24 UDP + Myristoyllipoteichoic acid (n=24), linked, N-acetyl-D-glucosamine  (cytosol)
   Genes: BHIDAHBG_00913 or BHIDAHBG_00076 or BHIDAHBG_04219 or BHIDAHBG_01259 or BHIDAHBG_01559

220. protein-dithiol:NADP+ oxidoreductase (rxn06526_c0), EC 1.8.1.8
   NADP + Protein dithiol ⇌ NADPH + H+ + Protein disulfide  (cytosol)
   Genes: BHIDAHBG_01859

221. Cystathionine L-homocysteine-lyase (deaminating) (rxn00950_c0), EC 4.4.1.8
   H2O + Cystathionine → NH3 + Pyruvate + Homocysteine  (cytosol)
   Genes: BHIDAHBG_00530 or BHIDAHBG_02543

222. UTP:pyruvate 2-O-phosphotransferase (rxn00460_c0), EC 2.7.1.40
   Pyruvate + UTP → UDP + Phosphoenolpyruvate + H+  (cytosol)
   Genes: BHIDAHBG_03744

223. pyruvate ferredoxin oxidoreductase (rxn05938_c0), EC 1.2.7.1
   CO2 + Acetyl-CoA + H+ + Reducedferredoxin ⇌ CoA + Pyruvate + Oxidizedferredoxin  (cytosol)
   Genes: BHIDAHBG_01161

224. CTP:pyruvate 2-O-phosphotransferase (rxn00411_c0), EC 2.7.1.40
   Pyruvate + CTP → Phosphoenolpyruvate + H+ + CDP  (cytosol)
   Genes: BHIDAHBG_03744

225. 3-(indol-3-yl)pyruvate:ferredoxin oxidoreductase (decarboxylating,CoA-indole-acetylating) (rxn07193_c0), EC 1.2.7.8
   CoA + Indolepyruvate + Oxidizedferredoxin ⇌ CO2 + S-2-(Indol-3-yl)acetyl-CoA + Reducedferredoxin  (cytosol)
   Genes: BHIDAHBG_02254 or BHIDAHBG_02253

226. 4-amino-2-methyl-5-phosphomethylpyrimidine synthetase (rxn08131_c0)
   H2O + NAD + AIR ⇌ NADH + 2 Formate + 4 H+ + 4-Amino-5-phosphomethyl-2-methylpyrimidine  (cytosol)
   Genes: BHIDAHBG_00452

227. Cobalt-precorrin-2 C(20)-methyltransferase (rxn04046_c0), EC 2.1.1.151
   S-Adenosyl-L-methionine + 2 H+ + Cobalt-precorrin 2 ⇌ S-Adenosyl-homocysteine + Cobalt-precorrin 3  (cytosol)
   Genes: BHIDAHBG_00499

228. isotetradecanoyl-Diacylglycerol kinase (rxn10255_c0), EC 2.7.1.107
   ATP + 1,2-Diisotetradecanoyl-sn-glycerol ⇌ ADP + 1,2-diisotetradecanoyl-sn-glycerol 3-phosphate  (cytosol)
   Genes: BHIDAHBG_02416

229. isotetradecanoyl-phosphatidate cytidylyltransferase (rxn10222_c0), EC 2.7.7.41
   CTP + 1,2-diisotetradecanoyl-sn-glycerol 3-phosphate → PPi + H+ + CDP-1,2-diisotetradecanoylglycerol  (cytosol)
   Genes: BHIDAHBG_02318

230. isotetradecanoyl-lipoteichoic acid synthesis (n=24), linked, N-acetylglucosamine substituted (rxn10312_c0), EC 2.7.8.-
   24 UDP-N-acetylglucosamine + Isotetradecanoyllipoteichoic acid (n=24), linked, unsubstituted ⇌ 24 UDP + Isotetradecanoyllipoteichoic acid (n=24), linked, N-acetyl-D-glucosamine  (cytosol)
   Genes: BHIDAHBG_00913 or BHIDAHBG_00076 or BHIDAHBG_04219 or BHIDAHBG_01259 or BHIDAHBG_01559

231. polyphosphate kinase (rxn00104_c0), EC 2.7.4.1
   ATP + PPi + H+ ⇌ ADP + Triphosphate  (cytosol)
   Genes: BHIDAHBG_02663

232. adenylate kinase (Inorganic triphosphate) (rxn10052_c0)
   AMP + Triphosphate ⇌ ADP + PPi  (cytosol)
   Genes: BHIDAHBG_02360

233. rxn42230_c0, EC 2.5.1.17
   2 ATP + Reduced-Flavoproteins + 2 Cbi(II) ⇌ 3 H+ + 2 Triphosphate + 2 Adenosyl cobinamide + Oxidized-Flavoproteins  (cytosol)
   Genes: BHIDAHBG_03793 or BHIDAHBG_00277 or BHIDAHBG_00277

234. Nucleoside triphosphate pyrophosphorylase (dttp) (rxn09014_c0), EC 3.6.1.-
   H2O + TTP → PPi + 2 H+ + dTMP  (cytosol)
   Genes: BHIDAHBG_01860

235. Ferrocytochrome-c:hydrogen-peroxide oxidoreductase (rxn00014_c0), EC 1.11.1.5
   H2O2 + 2 H+ + 2 Cytochrome c2+ ⇌ 2 H2O + 2 Cytochrome c3+  (cytosol)
   Genes: BHIDAHBG_00463

236. diacylglycerol kinase (n-C14:0) (rxn08295_c0), EC 2.7.1.107
   ATP + 1,2-Diacyl-sn-glycerol ditetradecanoyl → ADP + 1,2-ditetradecanoyl-sn-glycerol 3-phosphate  (cytosol)
   Genes: BHIDAHBG_02416

237. (S)-2-Aceto-2-hydroxybutanoate pyruvate-lyase (carboxylating) (rxn03194_c0), EC 2.2.1.6
   2-Oxobutyrate + 2-Hydroxyethyl-ThPP ⇌ TPP + 2-Aceto-2-hydroxybutanoate  (cytosol)
   Genes: BHIDAHBG_02533 and BHIDAHBG_02534

238. 4-(phosphonooxy)threonine:NAD oxidoreductase (rxn11663_c0), EC 1.1.1.262
   NAD + 4-(Phosphonooxy)-threonine → NADH + CO2 + 3-Amino-2-oxopropyl phosphate  (cytosol)
   Genes: BHIDAHBG_01381

239. diacylglycerol kinase (n-C16:1) (rxn08298_c0), EC 2.7.1.107
   ATP + 1,2-Diacyl-sn-glycerol dihexadec-9-enoyl → ADP + 1,2-dihexadec-9-enoyl-sn-glycerol 3-phosphate  (cytosol)
   Genes: BHIDAHBG_02416

240. CDP-diacylglycerol synthetase (n-C16:1) (rxn08310_c0), EC 2.7.7.41
   CTP + 1,2-dihexadec-9-enoyl-sn-glycerol 3-phosphate → PPi + H+ + CDP-1,2-dihexadec-9-enoylglycerol  (cytosol)
   Genes: BHIDAHBG_02318

241. rxn04132 (rxn04132_c0)
   H2O + 5-Hydroxyisourate → CO2 + H+ + (R)-Allantoin  (cytosol)

242. rxn04133 (rxn04133_c0)
   H2O + 5-Hydroxyisourate → CO2 + H+ + Allantoin  (cytosol)

243. RXN-13329 (rxn23589_c0)
   NH3 + Glyoxalate → H2O + Iminoglycine  (cytosol)

244. enterobactin Fe(III) binding (spontaneous) (rxn08502_e0)
   Enterobactin + fe3 → Fe-enterochlin  (extracellular)

245. DNA synthesis (rxn05294_c0)
   0.516638 dATP + 0.516638 dGTP + 0.516638 dCTP + 0.516638 TTP → DNA + 2.06655 PPi  (cytosol)
   Genes: (BHIDAHBG_02078 and BHIDAHBG_01574 and (BHIDAHBG_04269 or BHIDAHBG_02455 or BHIDAHBG_04273) and BHIDAHBG_04169 and BHIDAHBG_04115 and BHIDAHBG_02730 and BHIDAHBG_00393 and BHIDAHBG_00419 and BHIDAHBG_00765 and BHIDAHBG_01167 and BHIDAHBG_02551) or BHIDAHBG_02311 or BHIDAHBG_00652

246. mRNA synthesis (rxn05295_c0)
   0.524496 ATP + 0.644609 GTP + 0.400378 CTP + 0.432409 UTP → mRNA + 2.00189 PPi  (cytosol)
   Genes: (BHIDAHBG_02696 or BHIDAHBG_02695) and BHIDAHBG_03565 and BHIDAHBG_03353 and BHIDAHBG_01185 and BHIDAHBG_02845 and (BHIDAHBG_02696 or BHIDAHBG_02695) and BHIDAHBG_04132 and BHIDAHBG_04171